model_modified (SysBioChalmers/EnzymeConstrained_humanModels): Folate metabolism
Organism: Homo sapiens
62 reactions and 22 genes.

1. HMR_3925, EC 1.5.1.34
   dihydrobiopterin + H+ + NADH ⇌ NAD+ + tetrahydrobiopterin  (cytosol)
   Genes: QDPR

2. HMR_4654, EC 1.5.1.3
   folate + H+ + NADH ⇌ dihydrofolate + NAD+  (cytosol)
   Genes: DHFR2 or DHFR

3. HMR_4332, EC 1.5.1.3
   dihydrofolate + H+ + NADH ⇌ NAD+ + THF  (cytosol)
   Genes: DHFR2 or DHFR

4. HMR_4333, EC 1.5.1.3
   dihydrofolate + H+ + NADPH ⇌ NADP+ + THF  (cytosol)
   Genes: DHFR2 or DHFR

5. HMR_4338, EC 3.5.4.9, 6.3.4.3
   ATP + formate + THF → 10-formyl-THF + ADP + Pi  (cytosol)
   Genes: MTHFD1 or AL445665.1

6. HMR_4336, EC 1.5.1.6
   10-formyl-THF + H2O + NADP+ → CO2 + H+ + NADPH + THF  (cytosol)
   Genes: ALDH1L2 or ALDH1L1

7. HMR_8108, EC 6.3.2.17
   4 ATP + 4 glutamate + THF → 4 ADP + pentaglutamyl-folate(THF) + 4 Pi  (cytosol)
   Genes: FPGS

8. HMR_8109, EC 6.3.2.17
   ATP + glutamate + pentaglutamyl-folate(THF) → ADP + hexaglutamyl-folate(THF) + Pi  (cytosol)
   Genes: FPGS

9. HMR_8110, EC 6.3.2.17
   ATP + glutamate + hexaglutamyl-folate(THF) → ADP + heptaglutamyl-folate(THF) + Pi  (cytosol)
   Genes: FPGS

10. HMR_4503, EC 3.5.4.9
   10-formyl-THF + H+ ⇌ 5,10-methenyl-THF + H2O  (cytosol)
   Genes: MTHFD1

11. HMR_3929, EC 4.3.1.4
   5,10-methenyl-THF + NH3 ⇌ 5-formiminotetrahydrofolate + H+  (cytosol)
   Genes: FTCD

12. HMR_4442, EC 1.5.1.5
   5,10-methenyl-THF + NADPH ⇌ 5,10-methylene-THF + NADP+  (cytosol)
   Genes: MTHFD1

13. HMR_8144, EC 1.5.1.5
   5,10-methenyl-THF + NADH ⇌ 5,10-methylene-THF + NAD+  (cytosol)
   Genes: MTHFD1

14. HMR_7908, EC 6.3.2.17
   10-formyl-THF + 4 ATP + 4 glutamate → 10-formyl-THF-glu(5) + 4 ADP + 4 Pi  (cytosol)
   Genes: FPGS

15. HMR_7910, EC 6.3.2.17
   10-formyl-THF-glu(5) + ATP + glutamate → 10-formyl-THF-glu(6) + ADP + Pi  (cytosol)
   Genes: FPGS

16. HMR_7912, EC 6.3.2.17
   10-formyl-THF-glu(6) + ATP + glutamate → 10-formyl-THF-glu(7) + ADP + Pi  (cytosol)
   Genes: FPGS

17. HMR_4655, EC 1.5.1.3
   folate + H+ + NADPH ⇌ dihydrofolate + NADP+  (cytosol)
   Genes: DHFR2 or DHFR

18. HMR_8105, EC 6.3.2.17
   4 ATP + dihydrofolate + 4 glutamate → 4 ADP + pentaglutamyl-folate(DHF) + 4 Pi  (cytosol)
   Genes: FPGS

19. HMR_8106, EC 6.3.2.17
   ATP + glutamate + pentaglutamyl-folate(DHF) → ADP + hexaglutamyl-folate(DHF) + Pi  (cytosol)
   Genes: FPGS

20. HMR_8107, EC 6.3.2.17
   ATP + glutamate + hexaglutamyl-folate(DHF) → ADP + heptaglutamyl-folate(DHF) + Pi  (cytosol)
   Genes: FPGS

21. HMR_4656, EC 1.5.1.3
   folate + H+ + NADPH → dihydrofolate + NADP+  (mitochondria)
   Genes: DHFR2 or DHFR

22. HMR_4335, EC 1.5.1.3
   dihydrofolate + H+ + NADPH ⇌ NADP+ + THF  (mitochondria)
   Genes: DHFR2 or DHFR

23. HMR_3923, EC 1.8.1.4, 2.1.2.10
   glycine + NAD+ + THF → 5,10-methylene-THF + CO2 + H+ + NADH + NH3  (mitochondria)
   Genes: DLD or GCSH or AMT or GLDC

24. HMR_4440, EC 1.5.1.15
   5,10-methenyl-THF + NADH ⇌ 5,10-methylene-THF + NAD+  (mitochondria)
   Genes: MTHFD2 or PRPF31 or MTHFD2L

25. HMR_4444, EC 1.5.1.5
   5,10-methenyl-THF + NADPH ⇌ 5,10-methylene-THF + NADP+  (mitochondria)
   Genes: MTHFD2

26. HMR_4340, EC 3.5.4.9, 6.3.4.3
   ATP + formate + THF → 10-formyl-THF + ADP + Pi  (mitochondria)
   Genes: MTHFD2 or MTHFD1L or MTHFD2L

27. HMR_4505, EC 3.5.4.9
   10-formyl-THF + H+ ⇌ 5,10-methenyl-THF + H2O  (mitochondria)
   Genes: MTHFD2 or MTHFD1L or MTHFD2L

28. HMR_4665, EC 2.1.2.10
   5,10-methenyl-THF + H2O → 5-formyl-THF + H+  (mitochondria)
   Genes: AMT

29. HMR_4666, EC 6.3.3.2
   5-formyl-THF + ATP + H+ → 5,10-methenyl-THF + ADP + Pi  (mitochondria)
   Genes: MTHFS

30. HMR_7909, EC 6.3.2.17
   10-formyl-THF + 4 ATP + 4 glutamate → 10-formyl-THF-glu(5) + 4 ADP + 4 Pi  (mitochondria)
   Genes: FPGS

31. HMR_7911, EC 6.3.2.17
   10-formyl-THF-glu(5) + ATP + glutamate → 10-formyl-THF-glu(6) + ADP + Pi  (mitochondria)
   Genes: FPGS

32. HMR_7913, EC 6.3.2.17
   10-formyl-THF-glu(6) + ATP + glutamate → 10-formyl-THF-glu(7) + ADP + Pi  (mitochondria)
   Genes: FPGS

33. HMR_8115, EC 6.3.2.17
   4 ATP + 4 glutamate + THF → 4 ADP + pentaglutamyl-folate(THF) + 4 Pi  (mitochondria)
   Genes: FPGS

34. HMR_8116, EC 6.3.2.17
   ATP + glutamate + pentaglutamyl-folate(THF) → ADP + hexaglutamyl-folate(THF) + Pi  (mitochondria)
   Genes: FPGS

35. HMR_8117, EC 6.3.2.17
   ATP + glutamate + hexaglutamyl-folate(THF) → ADP + heptaglutamyl-folate(THF) + Pi  (mitochondria)
   Genes: FPGS

36. HMR_8112, EC 6.3.2.17
   4 ATP + dihydrofolate + 4 glutamate → 4 ADP + pentaglutamyl-folate(DHF) + 4 Pi  (mitochondria)
   Genes: FPGS

37. HMR_8113, EC 6.3.2.17
   ATP + glutamate + pentaglutamyl-folate(DHF) → ADP + hexaglutamyl-folate(DHF) + Pi  (mitochondria)
   Genes: FPGS

38. HMR_8114, EC 6.3.2.17
   ATP + glutamate + hexaglutamyl-folate(DHF) → ADP + heptaglutamyl-folate(DHF) + Pi  (mitochondria)
   Genes: FPGS

39. 5-Formyltetrahydrofolate:L-Glutamate N-Formiminotransferase, EC 2.1.2.5
   5-formyl-THF + glutamate → N-formimino-L-glutamate + THF  (cytosol)
   Genes: FTCD

40. HMR_7145, EC 4.1.99.18
   GTP + H2O → cPMP + PPi  (cytosol)
   Genes: MOCS1

41. HMR_7146
   cPMP + 2 PAPS → molybdopterin + 2 PAP  (cytosol)
   Genes: MOCS2

42. HMR_7147, EC 2.7.7.75
   ATP + molybdopterin → adenylated molybdopterin + PPi  (cytosol)
   Genes: GPHN

43. HMR_7922, EC 3.4.19.9
   10-formyl-THF-glu(7) + H2O → 10-formyl-THF-glu(6) + glutamate  (extracellular)
   Genes: GGH

44. HMR_7921, EC 3.4.19.9
   10-formyl-THF-glu(6) + H2O → 10-formyl-THF-glu(5) + glutamate  (extracellular)
   Genes: GGH

45. HMR_7920, EC 3.4.19.9
   10-formyl-THF-glu(5) + 4 H2O → 10-formyl-THF + 4 glutamate  (extracellular)
   Genes: GGH

46. HMR_7925, EC 3.4.19.9
   10-formyl-THF-glu(7) + H2O → 10-formyl-THF-glu(6) + glutamate  (lysosome)
   Genes: GGH

47. HMR_7919, EC 3.4.19.9
   10-formyl-THF-glu(6) + H2O → 10-formyl-THF-glu(5) + glutamate  (lysosome)
   Genes: GGH

48. HMR_7916, EC 3.4.19.9
   10-formyl-THF-glu(5) + 4 H2O → 10-formyl-THF + 4 glutamate  (lysosome)
   Genes: GGH

49. HMR_8139, EC 3.4.19.9
   H2O + heptaglutamyl-folate(DHF) → glutamate + hexaglutamyl-folate(DHF)  (extracellular)
   Genes: GGH

50. HMR_8135, EC 3.4.19.9
   H2O + hexaglutamyl-folate(DHF) → glutamate + pentaglutamyl-folate(DHF)  (extracellular)
   Genes: GGH

51. HMR_8129, EC 3.4.19.9
   4 H2O + pentaglutamyl-folate(DHF) → dihydrofolate + 4 glutamate  (extracellular)
   Genes: GGH

52. HMR_8140, EC 3.4.19.9
   H2O + heptaglutamyl-folate(DHF) → glutamate + hexaglutamyl-folate(DHF)  (lysosome)
   Genes: GGH

53. HMR_8136, EC 3.4.19.9
   H2O + hexaglutamyl-folate(DHF) → glutamate + pentaglutamyl-folate(DHF)  (lysosome)
   Genes: GGH

54. HMR_8130, EC 3.4.19.9
   4 H2O + pentaglutamyl-folate(DHF) → dihydrofolate + 4 glutamate  (lysosome)
   Genes: GGH

55. HMR_8141, EC 3.4.19.9
   H2O + heptaglutamyl-folate(THF) → glutamate + hexaglutamyl-folate(THF)  (extracellular)
   Genes: GGH

56. HMR_8137, EC 3.4.19.9
   H2O + hexaglutamyl-folate(THF) → glutamate + pentaglutamyl-folate(THF)  (extracellular)
   Genes: GGH

57. HMR_8132, EC 3.4.19.9
   4 H2O + pentaglutamyl-folate(THF) → 4 glutamate + THF  (extracellular)
   Genes: GGH

58. HMR_8142, EC 3.4.19.9
   H2O + heptaglutamyl-folate(THF) → glutamate + hexaglutamyl-folate(THF)  (lysosome)
   Genes: GGH

59. HMR_8138, EC 3.4.19.9
   H2O + hexaglutamyl-folate(THF) → glutamate + pentaglutamyl-folate(THF)  (lysosome)
   Genes: GGH

60. HMR_8133, EC 3.4.19.9
   4 H2O + pentaglutamyl-folate(THF) → 4 glutamate + THF  (lysosome)
   Genes: GGH

61. HMR_8143, EC 6.3.3.2
   5-formyl-THF + ATP + H+ → 5,10-methenyl-THF + ADP + Pi  (cytosol)
   Genes: MTHFS

62. HMR_8758, EC 1.5.1.6
   formate + NAD+ → CO2 + H+ + NADH  (cytosol)
   Genes: ALDH1L2 or ALDH1L1